Glycerophospholipid metabolism in Neisseria gonorrhoeae FA 1090
Subsystem of 242231.10 (emmamglass/PATHGENN), a genome-scale metabolic model of Neisseria gonorrhoeae FA 1090. It holds 18 reactions and 14 genes.
The model file names no subsystems; reactions are grouped by the subsystem or pathway that their identifiers have in BiGG, VMH, KEGG or MetaCyc, so a group may be only a fragment of its pathway.
Identifiers like ngo:NGO1206 are KEGG genes, often of other species, which seem to stand in for this genome's matching genes.

reaction | equation | compartment | EC | gene rule | PMID
rxn06090_c: Phsophatidyl-L-serine carboxy-lyase | ps_BS + H+ ⇌ Phosphatidylethanolamine + CO2 | cytosol | 4.1.1.65 | ngo:NGO1206 or lmay:DPV73_12325 or lbl:LBL_1850 or lbj:LBJ_1632 | -
rxn06088_c: Phosphatidylethanolamine 2-acylhydrolase | H2O + Phosphatidylethanolamine ⇌ L-2-Lysophosphatidylethanolamine + Carboxylic acid + H+ | cytosol | 3.1.1.4 | ngk:NGK_1764 | -
rxn06562_c: Phosphatidylserine 1-acylhydrolase | H2O + ps_BS ⇌ 2-Acyl-sn-glycero-3-phosphoserine + Carboxylic acid + H+ | cytosol | 3.1.1.32 | ngk:NGK_1764 | -
rxn06089_c: Phosphatidylethanolamine 1-acylhydrolase | H2O + Phosphatidylethanolamine ⇌ L-1-Lysophosphatidylethanolamine + Carboxylic acid + H+ | cytosol | 3.1.1.32 | ngk:NGK_1764 | -
rxn02450_c: L-2-Lysophosphatidylethanolamine aldehydohydrolase | L-1-Lysophosphatidylethanolamine + H2O ⇌ Glycerophosphoethanolamine + Carboxylic acid + H+ | cytosol | 3.1.1.5 | aym:YM304_37040 | -
rxn06375_c: 1-Acyl-sn-glycero-3-phosphoethanolamine aldehydohydrolase | H2O + L-2-Lysophosphatidylethanolamine ⇌ Carboxylic acid + H+ + Glycerophosphoethanolamine | cytosol | 3.1.1.5 | aym:YM304_37040 | -
rxn15666_c: 2-Lysophosphatidylcholine Acylhydrolase | H2O + 2-Lysolecithin ⇌ Carboxylic acid + H+ + Glycerophosphocholine | cytosol | 3.1.1.5 | aym:YM304_37040 | -
rxn15365_c: 2-Acyl-sn-glycero-3-phosphocholine acylhydrolase | H2O + 3-Lysolecithin ⇌ Glycerophosphocholine + H+ + Fatty acid | cytosol | 3.1.1.5 | aym:YM304_37040 | -
rxn15169_c: Phosphatidylcholine 2-acylhydrolase | Lecithin + H2O ⇌ 2-Lysolecithin + Fatty acid + H+ | cytosol | 3.1.1.4 | ngk:NGK_1764 | -
rxn15170_c: Phosphatidylcholine 1-acylhydrolase | H2O + Lecithin ⇌ 3-Lysolecithin + H+ + Fatty acid | cytosol | 3.1.1.32 | ngk:NGK_1764 | -
rxn37873_c: 1.1.1.8-RXN | Glycerol-3-phosphate + NAD ⇌ Glycerone-phosphate + NADH + H+ | cytosol | 1.1.1.8, 1.1.1.94 | ngo:NGO2021 | -
rxn31786_c: Glycerol-3-Phosphate Dehydrogenase (Nad(P)+)-(Nadp) | NADP + Glycerol-3-phosphate ⇌ NADPH + H+ + Glycerone-phosphate | cytosol | 1.1.1.94 | ngo:NGO2021 | -
rxn06043_c: CTP:phosphatidate cytidyltransferase | CTP + 1,2-diacyl-sn-glycerol 3-phosphate ⇌ CDP-diacylglycerol + PPi | cytosol | 2.7.7.41 | ngo:NGO1798 | -
rxn06045_c: CDPdiacylglycerol:sn-glycerol-3-phosphate 3-phosphatidyltransferase | Glycerol-3-phosphate + CDP-diacylglycerol ⇌ Phosphatidylglycerophosphate + CMP + H+ | cytosol | 2.7.8.5 | ngo:NGO1247 | -
rxn06080_c: Phosphatidylglycerophosphate phosphohydrolase | H2O + Phosphatidylglycerophosphate ⇌ Phosphate + Phosphatidylglycerol | cytosol | 3.1.3.27 | ngo:NGO1574 | -
rxn07267_c: cardiolipin synthase | 2 Phosphatidylglycerol ⇌ Glycerol + Cardiolipin | cytosol | 2.7.8.- | poa:CW731_04880 or xph:XppCFBP6546_13635 | -
rxn15943_c: S-adenosylmethionine:diacylglycerylhomoserine N-methyltransferase (diacylglyceryl-N,N,N-trimethylhomoserine-forming) | DGHS + 3 S-Adenosyl-L-methionine ⇌ DGTS + 3 S-Adenosyl-homocysteine + 3 H+ | cytosol | - | aak:AA2016_2790 | -
rxn00539_c: Ethanolamine Ammonia-Lyase (Acetaldehyde-Forming) | Aminoethanol → NH3 + Acetaldehyde | cytosol | 4.3.1.7 | tjr:TherJR_0036 | -

Genes: ngo:NGO1206, lmay:DPV73_12325, lbl:LBL_1850, lbj:LBJ_1632, ngo:NGO2021, ngo:NGO1798, aak:AA2016_2790, ngo:NGO1247, poa:CW731_04880, xph:XppCFBP6546_13635, ngk:NGK_1764, aym:YM304_37040, tjr:TherJR_0036, ngo:NGO1574